AGORA 1.03 Dorea longicatena DSM 13814: Cell wall biosynthesis
Organism: Dorea longicatena DSM 13814
24 reactions and 17 genes.

- Acetyl-CoA + D-Glucosamine 1-phosphate → N-Acetyl-D-glucosamine 1-phosphate + CoA + H+ in the cytosol. glucosamine-1-phosphate N-acetyltransferase (EC 2.3.1.157, 2.3.1.4), encoded by 411462.6.peg.1142.
- ATP + Ammonium + Undecaprenyl-diphospho-N-acetylmuramoyl-(N-acetylglucosamine)-L-alanyl-D-glutamyl-L-lysyl-D-alanyl-D-alanine → ADP + H+ + phosphate + Undecaprenyl-diphospho-N-acetylmuramoyl-(N-acetylglucosamine)-L-alanyl-D-glutaminyl-L-lysyl-D-alanyl-D-alanine in the cytosol. glutamine synthetase (uaaAgld) (EC 6.3.1.2), encoded by 411462.6.peg.2227.
- Glycerol 3-phosphate + fa6coa,Iso-C16:0 CoA Isohexadecanoyl-CoA ⇌ 1-hexadecanoyl-sn-glycerol 3-phosphate + CoA in the cytosol. Hexadecanoyl(palmitoyl)-glycerol-3-phosphate O-acyltransferase, encoded by 411462.6.peg.587 and 411462.6.peg.642.
- D-Glucosamine 1-phosphate ⇌ D-Glucosamine 6-phosphate in the cytosol. phosphoglucosamine mutase (EC 5.4.2.10), encoded by 411462.6.peg.1942.
- Glycerol 3-phosphate + Stearoyl-CoA (n-C18:0CoA) → 1-octadecanoyl-sn-glycerol 3-phosphate + CoA in the cytosol. Stearoyl-glycerol-3-phosphate O-acyltransferase, encoded by 411462.6.peg.587 and 411462.6.peg.642.
- Glycerol 3-phosphate + Tetradecanoyl-CoA (n-C14:0CoA) ⇌ 1-tetradecanoyl-sn-glycerol 3-phosphate + CoA in the cytosol. Tetradecanoyl-CoA(myristoyl)-glycerol-3-phosphate O-acyltransferase, encoded by 411462.6.peg.587 and 411462.6.peg.642.
- dTDP-4-dehydro-6-deoxy-alpha-D-glucose(2-) → dTDP-4-dehydro-6-deoxy-L-mannose(2-) in the cytosol. DTDP-4-Dehydrorhamnose 3, 5-Epimerase (EC 5.1.3.13), encoded by 411462.6.peg.2365.
- Peptidoglycan polymer (n-1 subunits) + Prenol-45n teichoic acid-alanine substituted ⇌ glycerol teichoic acid (n=45), linked, D-ala substituted + Undecaprenyl phosphate in the cytosol. Teichoic acid D-alanine substituted export, encoded by 411462.6.peg.2378 or 411462.6.peg.2638.
- UDP-N-acetylmuramoyl-L-alanyl-gamma-D-glutamyl-L-lysyl-D-alanyl-D-alanine + Undecaprenyl phosphate → Undecaprenyl-diphospho-N-acetylmuramoyl-L-alanyl-gamma-D-glutamyl-L-lysyl-D-alanyl-D-alanine + UMP in the cytosol. phospho-N-acetylmuramoyl-pentapeptide-transferase (gamma-glutamate) (EC 2.7.8.13), encoded by 411462.6.peg.981.
- Undecaprenyl-diphospho-N-acetylmuramoyl-L-alanyl-gamma-D-glutamyl-L-lysyl-D-alanyl-D-alanine + UDP-N-acetyl-alpha-D-glucosamine(2-) → H+ + Undecaprenyl-diphospho-N-acetylmuramoyl-(N-acetylglucosamine)-L-alanyl-gamma-D-glutamyl-L-lysyl-D-alanyl-D-alanine + UDP in the cytosol. UDP-N-acetylglucosamine-N-acetylmuramyl-(pentapeptide)pyrophosphoryl-undecaprenol N-acetylglucosamine transferase (EC 2.4.1.227), encoded by 411462.6.peg.2603.
- ATP + Ammonium + Undecaprenyl-diphospho-N-acetylmuramoyl-(N-acetylglucosamine)-L-alanyl-gamma-D-glutamyl-L-lysyl-D-alanyl-D-alanine → ADP + H+ + phosphate + Undecaprenyl-diphospho-N-acetylmuramoyl-(N-acetylglucosamine)-L-alanyl-D-isoglutaminyl-L-lysyl-D-alanyl-D-alanine in the cytosol. glutamine synthetase (uaaGgla) (EC 6.3.1.2, 6.3.5.-), encoded by 411462.6.peg.2227.
- Undecaprenyl phosphate + UDP-N-acetylmuramoyl-L-alanyl-D-glutamyl-meso-2,6-diaminopimeloyl-D-alanyl-D-alanine → Undecaprenyl-diphospho-N-acetylmuramoyl-L-alanyl-D-glutamyl-meso-2,6-diaminopimeloyl-D-alanyl-D-alanine + UMP in the cytosol. phospho-N-acetylmuramoyl-pentapeptide-transferase (meso-2,6-diaminopimelate) (EC 2.7.8.13), encoded by 411462.6.peg.981.
- UDP-N-acetyl-alpha-D-glucosamine(2-) + Undecaprenyl-diphospho-N-acetylmuramoyl-L-alanyl-D-glutamyl-meso-2,6-diaminopimeloyl-D-alanyl-D-alanine → H+ + Undecaprenyl-diphospho-N-acetylmuramoyl-(N-acetylglucosamine)-L-ala-D-glu-meso-2,6-diaminopimeloyl-D-ala-D-ala + UDP in the cytosol. UDP-N-acetylglucosamine-N-acetylmuramyl-(pentapeptide)pyrophosphoryl-undecaprenol N-acetylglucosamine transferase (EC 2.4.1.227), encoded by 411462.6.peg.2603.
- ATP + Ammonium + Undecaprenyl-diphospho-N-acetylmuramoyl-(N-acetylglucosamine)-L-ala-D-glu-meso-2,6-diaminopimeloyl-D-ala-D-ala → ADP + H+ + phosphate + Undecaprenyl-diphospho-N-acetylmuramoyl-(N-acetylglucosamine)-L-alanyl-D-glutaminyl-meso-2,6-diaminopimeloyl-D-alanyl-D-alanine in the cytosol. glutamine synthetase (uaagmda) (EC 6.3.1.2), encoded by 411462.6.peg.2227.
- Peptidoglycan polymer (n-1 subunits) + H+ + Undecaprenyl-diphospho-N-acetylmuramoyl-(N-acetylglucosamine)-L-ala-D-glu-meso-2,6-diaminopimeloyl-D-ala-D-ala → Peptidoglycan polymer (n subunits) + CO2 + Undecaprenyl diphosphate in the cytosol. Peptidoglycan subunit synthesis, encoded by 411462.6.peg.195.
- H2O + Undecaprenyl diphosphate → H+ + phosphate + Undecaprenyl phosphate in the cytosol. undecaprenyl-diphosphatase, encoded by 411462.6.peg.1273.
- Peptidoglycan polymer (n-1 subunits) + Prenol-45n teichoic acid-glucose substituted ⇌ glycerol teichoic acid (n=45), linked, glucose substituted + Undecaprenyl phosphate in the cytosol. Teichoic acid glucose substituted export, encoded by 411462.6.peg.2378 or 411462.6.peg.2638.
- Peptidoglycan polymer (n-1 subunits) + Prenol-45n teichoic acid ⇌ glycerol teichoic acid (n=45), linked, unsubstituted + Undecaprenyl phosphate in the cytosol. Teichoic acid unsubstituted export, encoded by 411462.6.peg.2378 or 411462.6.peg.2638.
- H+ + NADPH + UDP-N-acetyl-3-O-(1-carboxyvinyl)-D-glucosamine → NADP+ + UDP-N-acetylmuramate in the cytosol. UDP-N-acetylenolpyruvoylglucosamine reductase (EC 1.3.1.98), encoded by 411462.6.peg.1979.
- L-alanine + ATP + UDP-N-acetylmuramate → ADP + H+ + phosphate + UDP-N-acetylmuramoyl-L-alanine in the cytosol. UDP-N-acetylmuramoyl-L-alanine synthetase (EC 6.3.2.8), encoded by 411462.6.peg.1349.
- ATP + D-Glutamate + UDP-N-acetylmuramoyl-L-alanine → ADP + H+ + phosphate + UDP-N-acetylmuramoyl-L-alanyl-D-glutamate in the cytosol. UDP-N-acetylmuramoyl-L-alanyl-D-glutamate synthetase (EC 6.3.2.9), encoded by 411462.6.peg.980.
- meso-2,6-Diaminoheptanedioate + ATP + UDP-N-acetylmuramoyl-L-alanyl-D-glutamate → ADP + H+ + phosphate + UDP-N-acetylmuramoyl-L-alanyl-D-gamma-glutamyl-meso-2,6-diaminopimelate in the cytosol. UDP-N-acetylmuramoyl-L-alanyl-D-glutamyl-meso-2,6-diaminopimelate synthetase (EC 6.3.2.13), encoded by 411462.6.peg.1605.
- D-Alanyl-D-alanine + ATP + UDP-N-acetylmuramoyl-L-alanyl-D-gamma-glutamyl-meso-2,6-diaminopimelate → ADP + H+ + phosphate + UDP-N-acetylmuramoyl-L-alanyl-D-glutamyl-meso-2,6-diaminopimeloyl-D-alanyl-D-alanine in the cytosol. UDP-N-acetylmuramoyl-L-alanyl-D-glutamyl-meso-2,6-diaminopimeloyl-D-alanyl-D-alanine synthetase (EC 6.3.2.10), encoded by 411462.6.peg.819.
- Farnesyl diphosphate + 8 Isopentenyl diphosphate → 8 Diphosphate + Undecaprenyl diphosphate in the cytosol. Undecaprenyl diphosphate synthase (EC 2.5.1, 2.5.1.31, 2.5.1.), no gene assigned.

Genes: 411462.6.peg.1142, 411462.6.peg.2227, 411462.6.peg.587, 411462.6.peg.642, 411462.6.peg.981, 411462.6.peg.195, 411462.6.peg.1942, 411462.6.peg.2365, 411462.6.peg.2378, 411462.6.peg.2638, 411462.6.peg.1605, 411462.6.peg.2603, 411462.6.peg.980, 411462.6.peg.1349, 411462.6.peg.1979, 411462.6.peg.1273, 411462.6.peg.819